formate to nitrite electron transfer in Phenylobacterium zucineum
Subsystem of Phenylobacterium-zucineum (paromita98/RECONSTRUCTION-OF-GENOME-SCALE-METABOLIC-MODEL), a genome-scale metabolic model of Phenylobacterium zucineum. It holds 4 reactions and 1 gene.

1. Ubiquinol:ferricytochrome-c oxidoreductase, EC 7.1.1.8, 1.10.2.2
   2 Cytochrome c3+ + QH2 => 2 H+ + 2 Cytochrome c2+ + Q  (cytosol)
   Genes: NC_011144_1_3285357_3284137

2. cytochrome-c reductase (menaquinol 7: 3 protons), EC 7.1.1.8, 1.10.2.2
   H+ [cytosol] + 2 Cytochrome c3+ [cytosol] + mql7 [cytosol] <=> 2 Cytochrome c2+ [cytosol] + 3 H+ [extracellular space] + Menaquinone 7 [cytosol]
   Genes: NC_011144_1_3285357_3284137

3. ubiquinol---cytochrome-c reductase, EC 7.1.1.8, 1.10.2.2
   2 Cytochrome c3+ [extracellular space] + Ubiquinol-8 [extracellular space] => 2 H+ [cytosol] + 2 Cytochrome c2+ [extracellular space] + Ubiquinone-8 [extracellular space]
   Genes: NC_011144_1_3285357_3284137

4. cytochrome-c reductase (ubiquinol8: 4 protons translocated), EC 7.1.1.8, 1.10.2.2
   2 Cytochrome c3+ [cytosol] + Ubiquinol-8 [cytosol] => 2 Cytochrome c2+ [cytosol] + 2 H+ [extracellular space] + Ubiquinone-8 [cytosol]
   Genes: NC_011144_1_3285357_3284137